One subsystem of AGORA2 Lactobacillus plantarum WCFS1, a genome-scale metabolic model of Lactobacillus plantarum WCFS1, version 2.01: 5 reactions and 4 genes.
Reactions are grouped by the subsystem they have in other AGORA2 strains.

reaction | equation | compartment | EC | gene rule | PMID
N-acetylglutamate synthase | Acetyl-CoA + L-glutamate => N-acetyl-L-glutamate(2-) + Coenzyme A + proton | cytoplasm | 2.3.1.1 | 220668.9.437_19_1.peg or 220668.9.437_19_1.peg | -
Acetylornithine deacetylase, reversible | N(2)-acetyl-L-ornithine + Water <=> Acetate + Ornithine | cytoplasm | 3.5.1.14, 3.5.1.16 | 220668.9.439_8.peg | -
ornithine carbamoyltransferase | Carbamoyl phosphate + Ornithine <=> L-citrulline + proton + hydrogenphosphate | cytoplasm | 2.1.3.3 | 220668.9.440_21.peg | -
N-acetyl-g-glutamyl-phosphate reductase | 2-acetamido-5-oxopentanoate + Nicotinamide adenine dinucleotide phosphate + hydrogenphosphate <=> N-acetyl-L-gamma-glutamyl phosphate(3-) + proton + Nicotinamide adenine dinucleotide phosphate - reduced | cytoplasm | 1.2.1.38 | 220668.9.438_5.peg | -
L-Glutamate 5-Semialdehyde Dehydratase (Spontaneous) | L-Glutamate 5-semialdehyde => 1-Pyrroline-5-carboxylate + Water + proton | cytoplasm | - | - | -

Subsystem: Urea cycle